Bacteroides sp. 3_1_33FAA (cgj-tang/MAMBO_MCMC_run): Reactions with no subsystem
Organism: Bacteroides sp.
14 reactions and 15 genes.

- O-Acetyl-L-homoserine + Reduced thioredoxin + thiosulfate(2-) <-> acetate + H+ + L-homocysteine + Sulfite + Oxidized thioredoxin in the cytosol. O-Acetyl-L-homoserine acetate-lyase (EC 2.5.1.49), encoded by 457391.3.peg.2316 or 457391.3.peg.310.
- 2-Carboxy-2,5-dihydro-5-oxofuran-2-acetate + H+ -> 5-Oxo-4,5-dihydrofuran-2-acetate + CO2 in the cytosol. 4-carboxymuconolactone decarboxylase (EC 4.1.1.44), encoded by 0000000.0.peg.1324 or 0000000.0.peg.3020.
- NG,NG-Dimethyl-L-arginine + H2O <-> L-citrulline + Dimethylamine in the cytosol. NG,NG-Dimethyl-L-arginine dimethylamidohydrolase (EC 3.5.3.18), encoded by 0000000.0.peg.871.
- Pyridoxamine <-> in the extracellular. exchange reaction for Pyridoxamine, encoded by 457391.3.peg.2182.
- Pyridoxal <-> in the extracellular. exchange reaction for Pyridoxal, encoded by 457391.3.peg.2182.
- Pyridoxine <-> in the extracellular. exchange reaction for Pyridoxine, encoded by 457391.3.peg.2182.
- CO2 + Reduced ferredoxin + Succinyl-CoA <-> 2-Oxoglutarate + CoA + Oxidized ferredoxin + H+ in the cytosol. 2-oxoglutarate synthase (rev) (EC 1.2.7.3), encoded by (457391.3.peg.2135 and 457391.3.peg.2136) or (457391.3.peg.807 and 457391.3.peg.809 and 457391.3.peg.810).
- NADP+ + Protein dithiol <-> H+ + NADPH + Protein disulfide in the cytosol. NADPH protein-disulfide oxidoreductase, encoded by 0000000.0.peg.1011.
- 5-Hydroxyisourate + H2O <-> (R)-Allantoin + CO2 in the cytosol. RE3351C, no gene assigned.
- ATP + D-glycerate -> 3-Phospho-D-glycerate + ADP + H+ in the cytosol. ATP:(R)-glycerate 3-phosphotransferase Glycine, serine and threonine metabolism EC:2.7.1.31, encoded by 0000000.0.peg.4403.
- Isocitrate + NADP+ <-> oxalatosuccinate(3-) + H+ + NADPH in the cytosol. Isocitrate:NADP+ oxidoreductase (decarboxylating) Citrate cycle (TCA cycle) EC:1.1.1.42, encoded by 0000000.0.peg.4022.
- oxalatosuccinate(3-) + H+ -> 2-Oxoglutarate + CO2 in the cytosol. Oxalosuccinate:NADP+ oxidoreductase (decarboxylating) Citrate cycle (TCA cycle) EC:1.1.1.42, encoded by 0000000.0.peg.4022.
- Formamidopyrimidine nucleoside triphosphate + H2O -> 2,5-Diaminopyrimidine nucleoside triphosphate + Formate + H+ in the cytosol. Formamidopyrimidine nucleoside triphosphate 7,8-8,9-dihydrolase Folate biosynthesis EC:3.5.4.16, encoded by 0000000.0.peg.3541.
- 0.0078094 acyl carrier protein + 0.092476 Peptidoglycan polymer (n subunits) + 0.50006 L-alanine + 0.0078094 S-Adenosyl-L-methionine + 0.28827 L-argininium(1+) + 0.23468 L-asparagine + 0.23468 L-aspartate(1-) + 40.1701 ATP + 0.0078094 calcium(2+) + 0.0078094 Chloride + 0.0078094 CoA + 0.0078094 Co2+ + 0.12988 CTP + 0.0078094 Cu2+ + 0.08898 L-cysteine + 0.011747 dATP + 0.011747 dCTP + 0.011747 dGTP + DNA replication + 0.011747 dTTP + 0.0078094 FAD + 0.0078094 Fe2+ + 0.0078094 Fe3+ + 0.25601 L-glutamine + 0.25601 L-glutamate(1-) + 0.5958 Glycine + 0.2091 GTP + 34.7965 H2O + 0.092623 L-histidine + 0.28255 L-isoleucine + 0.0078094 potassium + 0.43866 L-leucine + 0.33355 L-lysinium(1+) + 0.14934 L-methionine + 0.0078094 magnesium + 0.0078094 Mn2+ + 0.0078094 NAD+ + 0.0078094 NADP+ + 0.18056 L-phenylalanine + 0.21543 L-proline + Protein biosynthesis + 0.0078094 Pyridoxal 5'-phosphate + 0.0078094 Riboflavin + RNA transcription + 0.2097 L-serine + 0.0078094 sulfate + 0.24665 L-threonine + 0.055157 L-tryptophan + 0.13425 L-tyrosine + 0.092476 Undecaprenyl diphosphate + 0.14027 UTP + 0.4116 L-valine + 0.0078094 Zinc -> 0.092476 Peptidoglycan polymer (n-1 subunits) + 40 ADP + 0.0078094 apoprotein + Produced biomass + 40 H+ + 39.9922 phosphate + 0.6024 Diphosphate in the cytosol. biomass0, no gene assigned.

Genes: 457391.3.peg.2316, 457391.3.peg.310, 0000000.0.peg.1324, 0000000.0.peg.3020, 0000000.0.peg.871, 457391.3.peg.2182, 457391.3.peg.2135, 457391.3.peg.2136, 457391.3.peg.807, 457391.3.peg.809, 457391.3.peg.810, 0000000.0.peg.1011, 0000000.0.peg.4022, 0000000.0.peg.4403, 0000000.0.peg.3541